Vitamin B2 metabolism in Staphylococcus aureus M1407
Subsystem of AGORA2 Staphylococcus aureus M1407, a genome-scale metabolic model of Staphylococcus aureus M1407, version 2.01. It holds 14 reactions and 13 genes.

reaction | equation | compartment | EC | gene rule | PMID
3,4-Dihydroxy-2-butanone-4-phosphate synthase | D-ribulose 5-phosphate(2-) -> 3,4-dihydroxy-2-butanone 4-phosphate + Formate + H+ | cytosol | 4.1.99.12 | 1303786.3.2402_6.peg | -
riboflavin synthase | 4-(1-D-Ribitylamino)-5-aminouracil + 3,4-dihydroxy-2-butanone 4-phosphate -> 6,7-Dimethyl-8-(1-D-ribityl)lumazine + 2 H2O + phosphate | cytosol | 2.5.1.9 | 1303786.3.2401_8.peg | -
riboflavin synthase | 2 6,7-Dimethyl-8-(1-D-ribityl)lumazine -> 4-(1-D-Ribitylamino)-5-aminouracil + Riboflavin | cytosol | 2.5.1.9 | 1303786.3.2403_10.peg | -
Riboflavin Kinase | ATP + Riboflavin -> ADP + FMN + H+ | cytosol | 2.7.1.26 | 1303786.3.1845_17_19.peg | -
FMN Adenylyltransferase | ATP + FMN + H+ -> FAD + Diphosphate | cytosol | 2.7.7.2 | 1303786.3.1845_17_19.peg | -
FMN reductase | FMN + H+ + NADH -> Reduced FMN + NAD+ | cytosol | 1.5.1.29 | I895_RS09005 | -
diaminohydroxyphosphoribosylaminopryrimidine deaminase (25drapp) | 2,5-Diamino-6-(ribosylamino)-4-(3H)-pyrimidinone 5-phosphate + H2O + H+ -> 5-Amino-6-(5-phosphoribosylamino)uracil + Ammonium | cytosol | 3.5.4.26 | 1303786.3.2404_2_5.peg | -
5-amino-6-(5-phosphoribosylamino)uracil reductase | 5-Amino-6-(5-phosphoribosylamino)uracil + H+ + NADPH -> 5-Amino-6-(5-phosphoribitylamino)uracil + NADP+ | cytosol | 1.1.1.193 | 1303786.3.2404_2_5.peg | -
pyrimidine phosphatase | 5-Amino-6-(5-phosphoribitylamino)uracil + H2O -> 4-(1-D-Ribitylamino)-5-aminouracil + phosphate | cytosol | 3.1.3.- | 1303786.3.1540.peg | -
Ferroxidase | 4 Fe2+ + 4 H+ + O2 -> 4 Fe3+ + 2 H2O | cytosol | 1.16.3.1 | I895_RS04605 | -
GTP cyclohydrolase II | GTP + 3 H2O -> 2,5-Diamino-6-hydroxy-4-(5-phosphoribosylamino)-pyrimidine + Formate + 2 H+ + Diphosphate | cytosol | 3.5.4.25 | 1303786.3.2402_6.peg | -
diaminohydroxyphosphoribosylaminopyrimidine deaminase | 2,5-Diamino-6-hydroxy-4-(5-phosphoribosylamino)-pyrimidine + H2O + H+ -> 5-Amino-6-(5-phosphoribosylamino)uracil + Ammonium | cytosol | 3.5.4.26 | I895_RS15955 and I895_RS15955 | -
GTP diphosphokinase | ATP + GTP -> AMP + Guanosine 3-diphosphate 5-triphosphate + H+ | cytosol | 2.7.6.5 | I895_RS15305 or (I895_RS06395 or I895_RS11865) | -
5-Nucleotidase (dTMP) | H2O + NMN -> phosphate + N-Ribosylnicotinamide | cytosol | 3.1.3.35, 3.1.3.5, 3.1.3.89 | I895_RS07525 | -